One subsystem of AGORA2 Escherichia coli DEC3B, a genome-scale metabolic model of Escherichia coli DEC3B, version 2.01: 5 reactions and 6 genes.

1. Dimethylallyltranstransferase, EC 2.5.1.1
   Dimethylallyl diphosphate + Isopentenyl diphosphate => Geranyl diphosphate + Diphosphate  (cytosol)
   Genes: unknown genes and (WP_001047341.1 or BE79_RS06640) and (WP_000347215.1 or BE79_RS23245)
   Rhea 22411; KEGG R01658; MetaNetX MNXR97512

2. Geranyltranstransferase, EC 2.5.1.10
   Geranyl diphosphate + Isopentenyl diphosphate => Farnesyl diphosphate + Diphosphate  (cytosol)
   Genes: ((WP_001047341.1 or BE79_RS06640) and (BE79_RS23245 or WP_000347215.1) and unknown genes or (WP_000347215.1 or BE79_RS23245)
   Rhea 19364; KEGG R02003; MetaNetX MNXR99634

3. Farnesyltranstransferase, EC 2.5.1.29
   Farnesyl diphosphate + Isopentenyl diphosphate => 2-trans,6-trans,10-trans-geranylgeranyl diphosphate(3-) + Diphosphate  (cytosol)
   Genes: BE79_RS06640 or WP_001047341.1
   MetaNetX MNXR55435

4. Farnesyltranstransferase (Trans, Trans, Cis-Geranylgeranyl Diphosphate-Generating), EC 2.5.1.-
   Farnesyl diphosphate + Isopentenyl diphosphate => Diphosphate + trans,trans,cis-Geranylgeranyl diphosphate  (cytosol)
   Genes: BE79_RS24405
   MetaNetX MNXR99666

5. Squalene epoxidase (nad[c])
   H+ + NADH + O2 + squalene => (S)-2,3-epoxysqualene + H2O + NAD+  (cytosol)
   Genes: WP_000649830.1
   MetaNetX MNXR4898

Subsystem: Cholesterol metabolism